Organism: Yersinia frederiksenii
Category: Metabolite Pathway / Metabolic
Propagated by homology from SMP0653520

Description
The metabolism of 1-Acyl-sn-glycero-3-phosphoethanolamine compounds represents a tightly coordinated sequence of biosynthetic and degradative processes that connect lipid metabolism with central carbon pathways such as glycolysis. The pathway typically begins with the formation of glycerol 3-phosphate, generated through the NADPH-dependent reduction of dihydroxyacetone phosphate (DHAP) by glycerol-3-phosphate dehydrogenase, linking the lipid pathway to glycolytic intermediates. This glycerol 3-phosphate then serves as a foundational scaffold for phospholipid biosynthesis. In the first acylation step, glycerol-3-phosphate acyltransferase transfers an acyl group from a corresponding acyl-CoA (such as lauroyl-, myristoyl-, or palmitoyl-CoA) to the sn-1 position, producing a lysophosphatidic acid (LysoPA) species. A second acyl chain, typically unsaturated, is added at the sn-2 position by 1-acylglycerol-3-phosphate O-acyltransferase, forming a fully acylated phosphatidic acid (PA). This PA is then activated by CDP-diglyceride synthetase using cytidine triphosphate (CTP) to yield CDP-diacylglycerol (CDP-DG), a key intermediate in the biosynthesis of phospholipids. Through the action of phosphatidylserine synthase, L-serine is incorporated to form phosphatidylserine (PS), which is subsequently decarboxylated by phosphatidylserine decarboxylase to produce phosphatidylethanolamine (PE). This PE can then undergo N-acylation of its ethanolamine headgroup, catalyzed by phospholipase A1, which transfers an additional acyl group (often saturated) from an acyl-CoA to form 1-Acyl-sn-glycero-3-phosphoethanolamine (N-acyl-PE). At this point, the N-acyl-PE molecule may function as a membrane-associated signaling or structural lipid. However, it can also be routed back into central metabolism. Glycerophosphoryl diester phosphodiesterase hydrolyzes the compound to yield 1-acyl-sn-glycerol 3-phosphate, ethanolamine, and a proton. The liberated ethanolamine is further catabolized by ethanolamine ammonia-lyase, which converts it into acetaldehyde and ammonia. Acetaldehyde is then oxidized by acetaldehyde dehydrogenase in the presence of NAD⁺ and Coenzyme A to form acetyl-CoA, a core metabolic intermediate that feeds directly into the TCA cycle or glycolysis via the acetyl-CoA.

Pathway: 2-Acyl-sn-glycero-3-phosphoethanolamine (N-C18:0) metabolism (SMP0699115)